A KEGG organism pathway
Organism: Mycobacterium sp. VKM Ac-1817D (Prokaryotes > Bacteria > Actinomycetota > Mycobacterium)
Projected from a reference pathway through KEGG orthologs, so not all of it need apply to this organism.

Genes:
- G155_14720: anthranilate synthase component I [K01657; EC 4.1.3.27]
- G155_13195: phospho-2-dehydro-3-deoxyheptonate aldolase [K01626; EC 2.5.1.54]
- G155_18120: phospho-2-dehydro-3-deoxyheptonate aldolase [K01626; EC 2.5.1.54]
- G155_23800: Fis family transcriptional regulator [K07667]
- G155_08010: glutamate decarboxylase [K01580; EC 4.1.1.15]
- G155_08730: ABC transporter [K02055]
- G155_29175: ABC transporter substrate-binding protein [K02055]
- G155_08740: polyamine ABC transporter permease [K02053]
- G155_29165: ABC transporter permease [K02053]
- G155_08735: ABC transporter permease [K02054]
- G155_29170: ABC transporter permease [K02054]
- G155_08745: ABC transporter ATP-binding protein [K02052]
- G155_29160: spermidine/putrescine ABC transporter ATP-binding protein [K02052]
- G155_14970: transporter [K01999]
- G155_17430: hypothetical protein [K01999]
- G155_20540: amino acid ABC transporter substrate-binding protein [K01999]
- G155_14975: branched-chain amino acid ABC transporter permease [K01997]
- G155_14980: branched-chain amino acid ABC transporter [K01998]
- G155_14985: branched-chain amino acid ABC transporter ATP-binding protein [K01995]
- G155_14990: amino acid ABC transporter ATPase [K01996]
- G155_01870: acid--CoA ligase [K01897; EC 6.2.1.3]
- G155_18165: long-chain fatty acid--CoA ligase [K01897; EC 6.2.1.3]
- G155_20930: AMP-dependent synthetase [K01897; EC 6.2.1.3]
- G155_28605: AMP-dependent synthetase [K01897; EC 6.2.1.3]
- G155_10610: AMP-dependent synthetase [K01897; EC 6.2.1.3]
- G155_02745: Crp/Fnr family transcriptional regulator [K10914]
- G155_27355: Crp/Fnr family transcriptional regulator [K10914]
- G155_13985: 5-amino-6-(5-phosphoribosylamino)uracil reductase [K11752; EC 3.5.4.26, 1.1.1.193]
- G155_13490: hypothetical protein [K02035]
- G155_18800: ABC transporter substrate-binding protein [K02035]
- G155_18805: glutathione ABC transporter permease [K02033]
- G155_18810: ABC transporter permease [K02034]
- G155_18815: peptide ABC transporter ATPase [K02031, K02032]
- G155_30195: protein translocase component YidC [K03217]
- G155_06845: preprotein translocase subunit SecE [K03073]
- G155_14085: preprotein translocase subunit SecG [K03075]
- G155_07410: preprotein translocase subunit SecY [K03076]
- G155_13475: preprotein translocase subunit YajC [K03210]
- G155_09465: preprotein translocase subunit SecA [K03070; EC 7.4.2.8]
- secA (G155_16610): preprotein translocase subunit SecA [K03070; EC 7.4.2.8]
- G155_11660: cell division protein FtsY [K03110]
- G155_11685: signal recognition particle [K03106; EC 3.6.5.4]

Compounds on the reference map, across all species:
Oxygen; Orthophosphate; Sulfate; Succinate semialdehyde; 4-Aminobutanoate; L-Noradrenaline; L-Adrenaline; L-Fucose; N-Butyryl-L-homoserine lactone; N-(3-Oxooctanoyl)homoserine lactone; N-Heptanoylhomoserine lactone; N-(3-Hydroxy-7-cis-tetradecenoyl)homoserine lactone; 2-Heptyl-3-hydroxy-quinolone; AI-2; 3',5'-Cyclic diGMP; CAI-1; N-Acyl-L-homoserine lactone; cis-11-Methyl-2-dodecenoic acid; 2-Heptyl-4(1H)-quinolone; N-(4-Coumaroyl)-L-homoserine lactone; (4S)-4-Hydroxy-5-phosphooxypentane-2,3-dione; N-(3-Hydroxybutanoyl)-L-homoserine lactone; N-Hexanoyl-L-homoserine lactone; N-(3-Oxohexanoyl)-L-homoserine lactone; N-Octanoyl-L-homoserine lactone; N-3-Hydroxyoctanoyl-L-homoserine lactone; N-3-Oxo-dodecanoyl-L-homoserine lactone; cis-2-Dodecenoic acid; AIP-1; CSP; CSP; Blp; SHP2; SHP3; cCF10; iCF10; cAD1; iAD1; ComX pheromone; PhrA pentapeptide; PhrC pentapeptide; PhrE pentapeptide; PhrF pentapeptide; PhrG pentapeptide; PhrH pentapeptide; PhrK pentapeptide; NprX peptide; PapR peptide; AIP-2; AIP-3; AIP-4; AgrD peptide; AgrD1 peptide; GBAP; R-THMF

The pathway described above: Quorum sensing - Mycobacterium sp. VKM Ac-1817D
KEGG pathway myv02024
Class: Cellular Processes > Cellular community - prokaryotes

Quorum sensing (QS) is a regulatory system that allows bacteria to share information about cell density and adjust gene expression accordingly. All QS bacteria produce and release chemical signal molecules called autoinducers (AIs) that increase in concentration as a function of cell density. The most commonly studied AIs belong to one of the following three categories: acylated homoserine lactones, also referred to as AI-1, used by Gram-negative bacteria; peptide signals, used by Gram-positive bacteria; and AI-2, used by both Gram-negative and Gram-positive bacteria. QS can be divided into at least 4 steps: production of AIs by the bacterial cell; release of AIs, either actively or passively, into the surrounding environment; recognition of AIs by specific receptors; and leading to changes in gene regulation once they exceed a threshold concentration. The processes controlled by QS include virulence, competence, conjugation, antibiotic production, motility, sporulation, and biofilm formation.

Related pathways:
- Phenazine biosynthesis
